Metabolic pathways - Salmonella enterica subsp. enterica serovar Choleraesuis (part 3 of 10)
KEGG pathway sec01100
Organism: Salmonella enterica subsp. enterica serovar Choleraesuis (Prokaryotes > Bacteria > Enterobacteria > Salmonella)
Derived from the reference map by orthology, which does not show that the pathway is active here.

Deoxyribonucleotide biosynthesis, ADP/GDP/CDP/UDP => dATP/dGTP/dCTP/dUTP (module M00053, complete in this genome)
5) New starting compound: CDP <=> dCDP. dCDP + Thioredoxin disulfide + H2O <=> Thioredoxin + CDP (R02024, EC 1.17.4.1). Catalysed by ribonucleoside-diphosphate reductase alpha chain: nrdA, nrdE; ribonucleoside-diphosphate reductase beta chain: nrdB, nrdF.
6) dCDP <=> dCTP. ATP + dCDP <=> ADP + dCTP (R02326, EC 2.7.4.6). Catalysed by nucleoside-diphosphate kinase: ndk.
7) New starting compound: UDP <=> dUDP. dUDP + Thioredoxin disulfide + H2O <=> Thioredoxin + UDP (R02018, EC 1.17.4.1). Catalysed by ribonucleoside-diphosphate reductase alpha chain: nrdA, nrdE; ribonucleoside-diphosphate reductase beta chain: nrdB, nrdF.
8) dUDP <=> dUTP. ATP + dUDP <=> ADP + dUTP (R02331, EC 2.7.4.6). Catalysed by nucleoside-diphosphate kinase: ndk.

Gluconeogenesis, oxaloacetate => fructose-6P (module M00003, complete in this genome)
1) Oxaloacetate <=> Phosphoenolpyruvate. ATP + Oxaloacetate <=> ADP + Phosphoenolpyruvate + CO2 (R00341, EC 4.1.1.49). Catalysed by phosphoenolpyruvate carboxykinase (ATP): pckA (SCH_3432).
2) Phosphoenolpyruvate <=> 2-Phospho-D-glycerate. Reaction R00658 (eno), as in step 9 of module M00001.
3) 2-Phospho-D-glycerate <=> 3-Phospho-D-glycerate. Reaction R01518 (gpmA, pmgI, gpmB), as in step 8 of module M00001.
4) 3-Phospho-D-glycerate <=> 3-Phospho-D-glyceroyl phosphate. Reaction R01512 (pgk), as in step 7 of module M00001.
5) 3-Phospho-D-glyceroyl phosphate <=> D-Glyceraldehyde 3-phosphate. Reaction R01061 (gapA), as in step 6 of module M00001.
6) D-Glyceraldehyde 3-phosphate <=> Glycerone phosphate. Reaction R01015 (tpiA), as in step 5 of module M00001.
7) Glycerone phosphate + D-Glyceraldehyde 3-phosphate <=> D-Fructose 1,6-bisphosphate. Reaction R01068 (fba, fbaB), as in step 4 of module M00001.
8) D-Fructose 1,6-bisphosphate <=> D-Fructose 6-phosphate. D-Fructose 1,6-bisphosphate + H2O <=> D-Fructose 6-phosphate + Orthophosphate (R00762, EC 3.1.3.11). Catalysed by fructose-1,6-bisphosphatase II: glpX (SCH_3974); fructose-1,6-bisphosphatase I: fbp (SCH_4289).

Siroheme biosynthesis, glutamyl-tRNA => siroheme (module M00846, complete in this genome)
1) L-Glutamyl-tRNA(Glu) <=> (S)-4-Amino-5-oxopentanoate. Reaction R04109 (hemA), as in step 2 of module M00121.
2) (S)-4-Amino-5-oxopentanoate <=> 5-Aminolevulinate. Reaction R02272 (hemL), as in step 3 of module M00121.
3) 5-Aminolevulinate <=> Porphobilinogen. Reaction R00036 (hemB), as in step 4 of module M00121.
4) Porphobilinogen <=> Hydroxymethylbilane. Reaction R00084 (hemC), as in step 5 of module M00121.
5) Hydroxymethylbilane <=> Uroporphyrinogen III. Reaction R03165 (hemD), as in step 6 of module M00121.
6) Uroporphyrinogen III <=> Precorrin 2. 2 S-Adenosyl-L-methionine + Uroporphyrinogen III <=> 2 S-Adenosyl-L-homocysteine + Precorrin 2 (R03194, EC 2.1.1.107). Catalysed by uroporphyrin-III C-methyltransferase / precorrin-2 dehydrogenase / sirohydrochlorin ferrochelatase: cysG (SCH_3411); uroporphyrin-III C-methyltransferase: hemX (SCH_3837).
7) Precorrin 2 <=> Sirohydrochlorin. Precorrin 2 + NAD+ <=> Sirohydrochlorin + NADH + H+ (R03947, EC 1.3.1.76). Catalysed by uroporphyrin-III C-methyltransferase / precorrin-2 dehydrogenase / sirohydrochlorin ferrochelatase: cysG.
8) Sirohydrochlorin <=> Siroheme. Siroheme + 2 H+ <=> Fe2+ + Sirohydrochlorin (R02864, EC 4.99.1.4). Catalysed by uroporphyrin-III C-methyltransferase / precorrin-2 dehydrogenase / sirohydrochlorin ferrochelatase: cysG.

Ubiquinone biosynthesis, O2-independent, prokaryotes, chorismate (+ polyprenyl-PP) => ubiquinol (module M00989, complete in this genome)
1) Chorismate <=> 4-Hydroxybenzoate. Reaction R01302 (ubiC), as in step 1 of module M00117.
2) 4-Hydroxybenzoate + all-trans-Polyprenyl diphosphate <=> 4-Hydroxy-3-polyprenylbenzoate. Reaction R05000 (ubiA), as in step 2 of module M00117.
3) 4-Hydroxy-3-polyprenylbenzoate <=> 2-Polyprenylphenol. Reaction R04985 (yigC, ubiX, pad), as in step 3 of module M00117.
4) 2-Polyprenylphenol <=> 2-Polyprenyl-6-hydroxyphenol. 2-Polyprenylphenol + Prephenate + Acceptor <=> 2-Polyprenyl-6-hydroxyphenol + Phenylpyruvate + CO2 + Reduced acceptor (R13439, EC 1.97.1.15). Catalysed by 2-(all-trans-polyprenyl)phenol 6-hydroxylase (prephenate) UbiU: yhbU (SCH_3215); 2-(all-trans-polyprenyl)phenol 6-hydroxylase (prephenate) UbiV: yhbV (SCH_3216).
5) 2-Polyprenyl-6-hydroxyphenol <=> 2-Polyprenyl-6-methoxyphenol. Reaction R08769 (ubiG), as in step 5 of module M00117.
6) 2-Polyprenyl-6-methoxyphenol <=> 2-Methoxy-6-all-trans-polyprenyl-1,4-benzoquinol. 2-Polyprenyl-6-methoxyphenol + Prephenate + Acceptor <=> 2-Methoxy-6-all-trans-polyprenyl-1,4-benzoquinol + Phenylpyruvate + CO2 + Reduced acceptor (R13440, EC 1.97.1.15). Catalysed by 2-(all-trans-polyprenyl)phenol 6-hydroxylase (prephenate) UbiU: yhbU; 2-(all-trans-polyprenyl)phenol 6-hydroxylase (prephenate) UbiV: yhbV.
7) 2-Methoxy-6-all-trans-polyprenyl-1,4-benzoquinol <=> 5-Methoxy-2-methyl-3-(all-trans-polyprenyl)benzene-1,4-diol. Reaction R09737 (ubiE), as in step 7 of module M00117.
8) 5-Methoxy-2-methyl-3-(all-trans-polyprenyl)benzene-1,4-diol <=> 3-Demethylubiquinol. 5-Methoxy-2-methyl-3-(all-trans-polyprenyl)benzene-1,4-diol + Prephenate + Acceptor <=> 3-Demethylubiquinol + Phenylpyruvate + CO2 + Reduced acceptor (R13441, EC 1.97.1.15). Catalysed by 2-(all-trans-polyprenyl)phenol 6-hydroxylase (prephenate) UbiU: yhbU; 2-(all-trans-polyprenyl)phenol 6-hydroxylase (prephenate) UbiV: yhbV.
9) 3-Demethylubiquinol <=> Ubiquinol. Reaction R12657 (ubiG), as in step 9 of module M00117.

PreQ1 biosynthesis, GTP => 7-Aminomethyl-7-deazaguanine (module M00988, complete in this genome)
1) GTP <=> Formamidopyrimidine nucleoside triphosphate. GTP + H2O <=> Formamidopyrimidine nucleoside triphosphate (R00428, EC 3.5.4.16). Catalysed by GTP cyclohydrolase IA: folE (SCH_2209).
2) Formamidopyrimidine nucleoside triphosphate <=> 2,5-Diaminopyrimidine nucleoside triphosphate. Formamidopyrimidine nucleoside triphosphate + H2O <=> 2,5-Diaminopyrimidine nucleoside triphosphate + Formate (R05046, EC 3.5.4.16). Catalysed by GTP cyclohydrolase IA: folE.
3) 2,5-Diaminopyrimidine nucleoside triphosphate <=> 2,5-Diamino-6-(5'-triphosphoryl-3',4'-trihydroxy-2'-oxopentyl)-amino-4-oxopyrimidine (R05048, EC 3.5.4.16). Catalysed by GTP cyclohydrolase IA: folE.
4) 2,5-Diamino-6-(5'-triphosphoryl-3',4'-trihydroxy-2'-oxopentyl)-amino-4-oxopyrimidine <=> 7,8-Dihydroneopterin 3'-triphosphate. 7,8-Dihydroneopterin 3'-triphosphate + H2O <=> 2,5-Diamino-6-(5'-triphosphoryl-3',4'-trihydroxy-2'-oxopentyl)-amino-4-oxopyrimidine (R04639, EC 3.5.4.16). Catalysed by GTP cyclohydrolase IA: folE.
5) 7,8-Dihydroneopterin 3'-triphosphate <=> 6-Carboxy-5,6,7,8-tetrahydropterin. 7,8-Dihydroneopterin 3'-triphosphate + H2O <=> 6-Carboxy-5,6,7,8-tetrahydropterin + Acetaldehyde + Triphosphate (R09959, EC 4.1.2.50). Catalysed by 6-pyruvoyltetrahydropterin/6-carboxytetrahydropterin synthase: ptpS (SCH_2880).
6) 6-Carboxy-5,6,7,8-tetrahydropterin <=> 7-Carboxy-7-carbaguanine. 6-Carboxy-5,6,7,8-tetrahydropterin <=> 7-Carboxy-7-carbaguanine + Ammonia (R10002, EC 4.3.99.3). Catalysed by 7-carboxy-7-deazaguanine synthase: ygcF (SCH_2884).
7) 7-Carboxy-7-carbaguanine <=> 7-Cyano-7-carbaguanine. 2 ATP + Ammonia + 7-Carboxy-7-carbaguanine <=> 2 AMP + 2 Diphosphate + 7-Cyano-7-carbaguanine (R09978, EC 6.3.4.20). Catalysed by 7-cyano-7-deazaguanine synthase: ybaX (SCH_0497).
8) 7-Cyano-7-carbaguanine <=> 7-Aminomethyl-7-carbaguanine. 7-Aminomethyl-7-carbaguanine + 2 NADP+ <=> 7-Cyano-7-carbaguanine + 2 NADPH + 2 H+ (R07605, EC 1.7.1.13). Catalysed by 7-cyano-7-deazaguanine reductase: yqcD (SCH_2907).

Shikimate pathway, phosphoenolpyruvate + erythrose-4P => chorismate (module M00022, complete in this genome)
1) Phosphoenolpyruvate + D-Erythrose 4-phosphate <=> 2-Dehydro-3-deoxy-D-arabino-heptonate 7-phosphate. Phosphoenolpyruvate + D-Erythrose 4-phosphate + H2O <=> 2-Dehydro-3-deoxy-D-arabino-heptonate 7-phosphate + Orthophosphate (R01826, EC 2.5.1.54). Catalysed by 3-deoxy-7-phosphoheptulonate synthase: aroG (SCH_0759), aroH (SCH_1366), aroF (SCH_2672).
2) 2-Dehydro-3-deoxy-D-arabino-heptonate 7-phosphate <=> 3-Dehydroquinate. 2-Dehydro-3-deoxy-D-arabino-heptonate 7-phosphate <=> 3-Dehydroquinate + Orthophosphate (R03083, EC 4.2.3.4). Catalysed by 3-dehydroquinate synthase: aroB (SCH_3418).
3) 3-Dehydroquinate <=> 3-Dehydroshikimate. 3-Dehydroquinate <=> 3-Dehydroshikimate + H2O (R03084, EC 4.2.1.10). Catalysed by 3-dehydroquinate dehydratase I: aroD (SCH_1377).
4) 3-Dehydroshikimate <=> Shikimate. Shikimate + NADP+ <=> 3-Dehydroshikimate + NADPH + H+ (R02413, EC 1.1.1.25, 1.1.1.282). Catalysed by shikimate dehydrogenase: aroE (SCH_3337), skd (SCH_3772); quinate/shikimate dehydrogenase: ydiB (SCH_1378).
5) Shikimate <=> Shikimate 3-phosphate. ATP + Shikimate <=> ADP + Shikimate 3-phosphate (R02412, EC 2.7.1.71). Catalysed by shikimate kinase: aroL (SCH_0429), aroK (SCH_3419).
6) Shikimate 3-phosphate <=> 5-O-(1-Carboxyvinyl)-3-phosphoshikimate. Phosphoenolpyruvate + Shikimate 3-phosphate <=> Orthophosphate + 5-O-(1-Carboxyvinyl)-3-phosphoshikimate (R03460, EC 2.5.1.19). Catalysed by 3-phosphoshikimate 1-carboxyvinyltransferase: aroA (SCH_0932).
7) 5-O-(1-Carboxyvinyl)-3-phosphoshikimate <=> Chorismate. 5-O-(1-Carboxyvinyl)-3-phosphoshikimate <=> Chorismate + Orthophosphate (R01714, EC 4.2.3.5). Catalysed by chorismate synthase: aroC (SCH_2386).

Pyridoxal phosphate biosynthesis, erythrose-4P => pyridoxal-P (module M00124, complete in this genome)
1) D-Erythrose 4-phosphate <=> 4-Phospho-D-erythronate. D-Erythrose 4-phosphate + NAD+ + H2O <=> 4-Phospho-D-erythronate + NADH + H+ (R01825, EC 1.2.1.72). Catalysed by D-erythrose 4-phosphate dehydrogenase: epd (SCH_3012).
2) 4-Phospho-D-erythronate <=> 2-Oxo-3-hydroxy-4-phosphobutanoate. 4-Phospho-D-erythronate + NAD+ <=> 2-Oxo-3-hydroxy-4-phosphobutanoate + NADH + H+ (R04210, EC 1.1.1.290). Catalysed by erythronate-4-phosphate dehydrogenase: pdxB (SCH_2372).
3) 2-Oxo-3-hydroxy-4-phosphobutanoate <=> O-Phospho-4-hydroxy-L-threonine. O-Phospho-4-hydroxy-L-threonine + 2-Oxoglutarate <=> 2-Oxo-3-hydroxy-4-phosphobutanoate + L-Glutamate (R05085, EC 2.6.1.52). Catalysed by phosphoserine aminotransferase: serC (SCH_0931).
4) O-Phospho-4-hydroxy-L-threonine <=> 2-Amino-3-oxo-4-phosphonooxybutyrate. O-Phospho-4-hydroxy-L-threonine + NAD+ <=> 2-Amino-3-oxo-4-phosphonooxybutyrate + NADH + H+ (R05681, EC 1.1.1.262). Catalysed by 4-hydroxythreonine-4-phosphate dehydrogenase: pdxA (SCH_0086).
5) 2-Amino-3-oxo-4-phosphonooxybutyrate <=> 3-Amino-2-oxopropyl phosphate. 2-Amino-3-oxo-4-phosphonooxybutyrate <=> 3-Amino-2-oxopropyl phosphate + CO2 (R07406, EC 1.1.1.262). Catalysed by 4-hydroxythreonine-4-phosphate dehydrogenase: pdxA.
6) 3-Amino-2-oxopropyl phosphate <=> Pyridoxine phosphate. 3-Amino-2-oxopropyl phosphate + 1-Deoxy-D-xylulose 5-phosphate <=> Pyridoxine phosphate + Orthophosphate + 2 H2O (R05838, EC 2.6.99.2). Catalysed by pyridoxine 5-phosphate synthase: pdxJ (SCH_2573).
7) Pyridoxine phosphate <=> Pyridoxal phosphate. Pyridoxine phosphate + Oxygen <=> Hydrogen peroxide + Pyridoxal phosphate (R00278, EC 1.4.3.5). Catalysed by pyridoxamine 5'-phosphate oxidase: pdxH (SCH_1466).

Lysine degradation, bacteria, L-lysine => succinate (module M00956, complete in this genome)
1) L-Lysine <=> Cadaverine. L-Lysine <=> Cadaverine + CO2 (R00462, EC 4.1.1.18). Catalysed by lysine decarboxylase: ldcC (SCH_0234), cadA (SCH_2554).
2) Cadaverine <=> 5-Aminopentanal. Cadaverine + 2-Oxoglutarate <=> 5-Aminopentanal + L-Glutamate (R12214, EC 2.6.1.82). Catalysed by putrescine aminotransferase: oat (SCH_3165).
3) 5-Aminopentanal <=> 5-Aminopentanoate. 5-Aminopentanal + NAD+ + H2O <=> 5-Aminopentanoate + NADH + H+ (R12215, EC 1.2.1.19). Catalysed by aminobutyraldehyde dehydrogenase: ydcW (SCH_1594).
4) 5-Aminopentanoate <=> 5-Oxopentanoate. 5-Aminopentanoate + 2-Oxoglutarate <=> 5-Oxopentanoate + L-Glutamate (R02274, EC 2.6.1.48). Catalysed by 4-aminobutyrate aminotransferase / (S)-3-amino-2-methylpropionate transaminase / 5-aminovalerate transaminase: gabT (SCH_2724).
5) 5-Oxopentanoate <=> Glutarate. 5-Oxopentanoate + NAD+ + H2O <=> Glutarate + NADH + H+ (R02401, EC 1.2.1.20). Catalysed by succinate-semialdehyde dehydrogenase / glutarate-semialdehyde dehydrogenase: gabD (SCH_2723).
6) Glutarate + 2-Oxoglutarate <=> (S)-2-Hydroxyglutarate + Succinate. Glutarate + 2-Oxoglutarate + Oxygen <=> (S)-2-Hydroxyglutarate + Succinate + CO2 (R12216, EC 1.14.11.64). Catalysed by glutarate dioxygenase: ygaT (SCH_2721).
7) (S)-2-Hydroxyglutarate <=> 2-Oxoglutarate. (S)-2-Hydroxyglutarate + Quinone <=> 2-Oxoglutarate + Hydroquinone (R12217, EC 1.1.5.13). Catalysed by (S)-2-hydroxyglutarate dehydrogenase: ygaF (SCH_2722).

UDP-MurNAc biosynthesis, Fru-6P => UDP-MurNAc (module M00995, complete in this genome)
1) D-Fructose 6-phosphate <=> D-Glucosamine 6-phosphate. L-Glutamine + D-Fructose 6-phosphate <=> L-Glutamate + D-Glucosamine 6-phosphate (R00768, EC 2.6.1.16). Catalysed by glutamine---fructose-6-phosphate transaminase (isomerizing): glmS (SCH_3774).
2) D-Glucosamine 6-phosphate <=> alpha-D-Glucosamine 1-phosphate. alpha-D-Glucosamine 1-phosphate <=> D-Glucosamine 6-phosphate (R02060, EC 5.4.2.10). Catalysed by phosphoglucosamine mutase: mrsA (SCH_3233).
3) alpha-D-Glucosamine 1-phosphate <=> N-Acetyl-alpha-D-glucosamine 1-phosphate. Acetyl-CoA + alpha-D-Glucosamine 1-phosphate <=> CoA + N-Acetyl-alpha-D-glucosamine 1-phosphate (R05332, EC 2.3.1.157). Catalysed by bifunctional UDP-N-acetylglucosamine pyrophosphorylase / glucosamine-1-phosphate N-acetyltransferase: glmU (SCH_3775).
4) N-Acetyl-alpha-D-glucosamine 1-phosphate <=> UDP-N-acetyl-alpha-D-glucosamine. UTP + N-Acetyl-alpha-D-glucosamine 1-phosphate <=> Diphosphate + UDP-N-acetyl-alpha-D-glucosamine (R00416, EC 2.7.7.23). Catalysed by bifunctional UDP-N-acetylglucosamine pyrophosphorylase / glucosamine-1-phosphate N-acetyltransferase: glmU.
5) UDP-N-acetyl-alpha-D-glucosamine <=> UDP-N-acetyl-3-(1-carboxyvinyl)-D-glucosamine. Phosphoenolpyruvate + UDP-N-acetyl-alpha-D-glucosamine <=> UDP-N-acetyl-3-(1-carboxyvinyl)-D-glucosamine + Orthophosphate (R00660, EC 2.5.1.7). Catalysed by UDP-N-acetylglucosamine 1-carboxyvinyltransferase: murA (SCH_3245).
6) UDP-N-acetyl-3-(1-carboxyvinyl)-D-glucosamine <=> UDP-N-acetylmuramate. UDP-N-acetylmuramate + NAD+ <=> UDP-N-acetyl-3-(1-carboxyvinyl)-D-glucosamine + NADH + H+ (R03191, EC 1.3.1.98). Catalysed by UDP-N-acetylmuramate dehydrogenase: murB (SCH_4025). Alternatively: UDP-N-acetylmuramate + NADP+ <=> UDP-N-acetyl-3-(1-carboxyvinyl)-D-glucosamine + NADPH + H+ (R03192, EC 1.3.1.98). Catalysed by UDP-N-acetylmuramate dehydrogenase: murB.

Methylcitrate cycle (module M00982, complete in this genome)
1) Oxaloacetate + Propanoyl-CoA <=> 2-Methylcitrate. 2-Methylcitrate + CoA <=> Propanoyl-CoA + Oxaloacetate + H2O (R00931, EC 2.3.3.5). Catalysed by 2-methylcitrate synthase: prpC.
2) 2-Methylcitrate <=> 2-Methyl-trans-aconitate. Reaction R11263. No gene is listed for this step.
3) 2-Methyl-trans-aconitate <=> (Z)-But-2-ene-1,2,3-tricarboxylate. Reaction R11264. No gene is listed for this step.
Alternative to steps 2-3: 2-Methylcitrate <=> (Z)-But-2-ene-1,2,3-tricarboxylate. 2-Methylcitrate <=> (Z)-But-2-ene-1,2,3-tricarboxylate + H2O (R04424, EC 4.2.1.79). Catalysed by 2-methylcitrate dehydratase: prpD (SCH_0411).
4) (Z)-But-2-ene-1,2,3-tricarboxylate <=> (2S,3R)-3-Hydroxybutane-1,2,3-tricarboxylate. (2S,3R)-3-Hydroxybutane-1,2,3-tricarboxylate <=> (Z)-But-2-ene-1,2,3-tricarboxylate + H2O (R04425, EC 4.2.1.99). Catalysed by aconitate hydratase 2 / 2-methylisocitrate dehydratase: acnB; aconitate hydratase A / 2-methylisocitrate dehydratase: acnA.
5) (2S,3R)-3-Hydroxybutane-1,2,3-tricarboxylate <=> Succinate. (2S,3R)-3-Hydroxybutane-1,2,3-tricarboxylate <=> Pyruvate + Succinate (R00409, EC 4.1.3.30). Catalysed by isocitrate/methylisocitrate lyase: aceA (SCH_4063); methylisocitrate lyase: prpB (SCH_0409).
6) Succinate <=> Fumarate. Reaction R02164 (sdhA, sdhB, sdhC, frdA, frdB, frdC, frdD), as in step 8 of module M00009.
7) Fumarate <=> (S)-Malate. Reaction R01082 (SCH_1409, fumA, fumB, fumC), as in step 9 of module M00009.
8) (S)-Malate <=> Oxaloacetate. Reaction R00342 (mdh), as in step 10 of module M00009.

Tryptophan biosynthesis, chorismate => tryptophan (module M00023, complete in this genome)
1) Chorismate <=> Anthranilate. Chorismate + Ammonia <=> Anthranilate + Pyruvate + H2O (R00985, EC 4.1.3.27). Catalysed by anthranilate synthase component I: trpE (SCH_1719); anthranilate synthase/phosphoribosyltransferase: trpD (SCH_1720). Alternatively: Chorismate + L-Glutamine <=> Anthranilate + Pyruvate + L-Glutamate (R00986, EC 4.1.3.27). Catalysed by anthranilate synthase component I: trpE; anthranilate synthase/phosphoribosyltransferase: trpD.
2) Anthranilate <=> N-(5-Phospho-D-ribosyl)anthranilate. N-(5-Phospho-D-ribosyl)anthranilate + Diphosphate <=> Anthranilate + 5-Phospho-alpha-D-ribose 1-diphosphate (R01073, EC 2.4.2.18). Catalysed by anthranilate synthase/phosphoribosyltransferase: trpD.
3) N-(5-Phospho-D-ribosyl)anthranilate <=> 1-(2-Carboxyphenylamino)-1-deoxy-D-ribulose 5-phosphate (R03509, EC 5.3.1.24). Catalysed by indole-3-glycerol phosphate synthase / phosphoribosylanthranilate isomerase: trpC (SCH_1721).
4) 1-(2-Carboxyphenylamino)-1-deoxy-D-ribulose 5-phosphate <=> Indoleglycerol phosphate. 1-(2-Carboxyphenylamino)-1-deoxy-D-ribulose 5-phosphate <=> Indoleglycerol phosphate + CO2 + H2O (R03508, EC 4.1.1.48). Catalysed by indole-3-glycerol phosphate synthase / phosphoribosylanthranilate isomerase: trpC.
5) Indoleglycerol phosphate <=> L-Tryptophan. L-Serine + Indoleglycerol phosphate <=> L-Tryptophan + D-Glyceraldehyde 3-phosphate + H2O (R02722, EC 4.2.1.20). Catalysed by tryptophan synthase alpha chain: trpA (SCH_1723); tryptophan synthase beta chain: trpB (SCH_1722).

De novo pyrimidine biosynthesis, glutamine (+ PRPP) => UMP (module M00051, complete in this genome)
1) L-Glutamine <=> Carbamoyl phosphate. 2 ATP + L-Glutamine + HCO3- + H2O <=> 2 ADP + Orthophosphate + L-Glutamate + Carbamoyl phosphate (R00575, EC 6.3.5.5). Catalysed by carbamoyl-phosphate synthase large subunit: carB (SCH_0061); carbamoyl-phosphate synthase small subunit: carA (SCH_0060).
2) Carbamoyl phosphate <=> N-Carbamoyl-L-aspartate. Carbamoyl phosphate + L-Aspartate <=> Orthophosphate + N-Carbamoyl-L-aspartate (R01397, EC 2.1.3.2). Catalysed by aspartate carbamoyltransferase catalytic subunit: pyrB (SCH_4315); aspartate carbamoyltransferase regulatory subunit: pyrI (SCH_4314).
3) N-Carbamoyl-L-aspartate <=> (S)-Dihydroorotate. (S)-Dihydroorotate + H2O <=> N-Carbamoyl-L-aspartate (R01993, EC 3.5.2.3). Catalysed by dihydroorotase: pyrC (SCH_1111), dho (SCH_4300).
4) (S)-Dihydroorotate <=> Orotate. (S)-Dihydroorotate + Quinone <=> Orotate + Hydroquinone (R01868, EC 1.3.5.2). Catalysed by dihydroorotate dehydrogenase: pyrD (SCH_1011).
5) Orotate + 5-Phospho-alpha-D-ribose 1-diphosphate <=> Orotidine 5'-phosphate. Orotidine 5'-phosphate + Diphosphate <=> Orotate + 5-Phospho-alpha-D-ribose 1-diphosphate (R01870, EC 2.4.2.10). Catalysed by orotate phosphoribosyltransferase: pyrE (SCH_3656).
6) Orotidine 5'-phosphate <=> UMP. Orotidine 5'-phosphate <=> UMP + CO2 (R00965, EC 4.1.1.23). Catalysed by orotidine-5'-phosphate decarboxylase: pyrF (SCH_1702).

Glyoxylate cycle (module M00012, complete in this genome)
1) Acetyl-CoA + Oxaloacetate <=> Citrate. Reaction R00351 (gltA, prpC), as in step 1 of module M00009.
2) Citrate <=> cis-Aconitate. Reaction R01325 (acnB, acnA), as in step 2 of module M00009.
3) cis-Aconitate <=> Isocitrate. Reaction R01900 (acnB, acnA), as in step 2 of module M00009.
4) Isocitrate <=> Glyoxylate. Isocitrate <=> Succinate + Glyoxylate (R00479, EC 4.1.3.1). Catalysed by isocitrate/methylisocitrate lyase: aceA.
5) Acetyl-CoA + Glyoxylate <=> (S)-Malate. (S)-Malate + CoA <=> Acetyl-CoA + H2O + Glyoxylate (R00472, EC 2.3.3.9). Catalysed by malate synthase: aceB (SCH_4062).
6) (S)-Malate <=> Oxaloacetate. Reaction R00342 (mdh), as in step 10 of module M00009.

Pyrimidine deoxyribonucleotide biosynthesis, UDP => dTTP (module M00938, complete in this genome)
1) UDP <=> dUDP. Reaction R02018 (nrdA, nrdE, nrdB, nrdF), as in step 7 of module M00053.
2) dUDP <=> dUTP. Reaction R02331 (ndk), as in step 8 of module M00053.
3) dUTP <=> dUMP. dUTP + H2O <=> dUMP + Diphosphate (R02100, EC 3.6.1.23). Catalysed by dUTP diphosphatase: dut (SCH_3654).
4) dUMP <=> dTMP. dUMP + 5,10-Methylenetetrahydrofolate <=> Dihydrofolate + dTMP (R02101, EC 2.1.1.45). Catalysed by thymidylate synthase: thyA (SCH_2940).
5) dTMP <=> dTDP. ATP + dTMP <=> ADP + dTDP (R02094, EC 2.7.4.9). Catalysed by dTMP kinase: tmk (SCH_1150).
6) dTDP <=> dTTP. ATP + dTDP <=> ADP + dTTP (R02093, EC 2.7.4.6). Catalysed by nucleoside-diphosphate kinase: ndk.

Ornithine biosynthesis, glutamate => ornithine (module M00028, complete in this genome)
1) L-Glutamate <=> N-Acetyl-L-glutamate. Acetyl-CoA + L-Glutamate <=> CoA + N-Acetyl-L-glutamate (R00259, EC 2.3.1.1). Catalysed by amino-acid N-acetyltransferase: argA (SCH_2930).
2) N-Acetyl-L-glutamate <=> N-Acetyl-L-glutamate 5-phosphate. ATP + N-Acetyl-L-glutamate <=> ADP + N-Acetyl-L-glutamate 5-phosphate (R02649, EC 2.7.2.8). Catalysed by acetylglutamate kinase: argB (SCH_4012).
3) N-Acetyl-L-glutamate 5-phosphate <=> N-Acetyl-L-glutamate 5-semialdehyde. N-Acetyl-L-glutamate 5-semialdehyde + Orthophosphate + NADP+ <=> N-Acetyl-L-glutamate 5-phosphate + NADPH + H+ (R03443, EC 1.2.1.38). Catalysed by N-acetyl-gamma-glutamyl-phosphate reductase: argC (SCH_4011).
4) N-Acetyl-L-glutamate 5-semialdehyde <=> N-Acetylornithine. N-Acetylornithine + 2-Oxoglutarate <=> N-Acetyl-L-glutamate 5-semialdehyde + L-Glutamate (R02283, EC 2.6.1.11). Catalysed by acetylornithine/N-succinyldiaminopimelate aminotransferase: argD.
5) N-Acetylornithine <=> L-Ornithine. N-Acetylornithine + H2O <=> Acetate + L-Ornithine (R00669, EC 3.5.1.16). Catalysed by acetylornithine deacetylase: argE (SCH_4010).

Guanine ribonucleotide biosynthesis, IMP => GDP,GTP (module M00050, complete in this genome)
1) IMP <=> Xanthosine 5'-phosphate. IMP + NAD+ + H2O <=> Xanthosine 5'-phosphate + NADH + H+ (R01130, EC 1.1.1.205). Catalysed by IMP dehydrogenase: imdH (SCH_2509).
2) Xanthosine 5'-phosphate <=> GMP. ATP + Xanthosine 5'-phosphate + Ammonia <=> AMP + Diphosphate + GMP (R01230, EC 6.3.5.2). Catalysed by GMP synthase (glutamine-hydrolysing): yfeJ (SCH_2435), guaA (SCH_2508). Alternatively: ATP + Xanthosine 5'-phosphate + L-Glutamine + H2O <=> AMP + Diphosphate + GMP + L-Glutamate (R01231, EC 6.3.5.2). Catalysed by GMP synthase (glutamine-hydrolysing): yfeJ, guaA.
3) GMP <=> GDP. ATP + GMP <=> ADP + GDP (R00332, EC 2.7.4.8). Catalysed by guanylate kinase: gmk (SCH_3664).
4) GDP <=> GTP. ATP + GDP <=> ADP + GTP (R00330, EC 2.7.4.6). Catalysed by nucleoside-diphosphate kinase: ndk.

Pyrimidine ribonucleotide biosynthesis, UMP => UDP/UTP,CDP/CTP (module M00052, complete in this genome)
1) UMP <=> UDP. ATP + UMP <=> ADP + UDP (R00158, EC 2.7.4.22). Catalysed by uridylate kinase: pyrH (SCH_0218).
2) UDP <=> UTP. ATP + UDP <=> ADP + UTP (R00156, EC 2.7.4.6). Catalysed by nucleoside-diphosphate kinase: ndk.
3) UTP <=> CTP. ATP + UTP + Ammonia <=> ADP + Orthophosphate + CTP (R00571, EC 6.3.4.2). Catalysed by CTP synthase: pyrG (SCH_2887). Alternatively: ATP + UTP + L-Glutamine + H2O <=> ADP + Orthophosphate + CTP + L-Glutamate (R00573, EC 6.3.4.2). Catalysed by CTP synthase: pyrG.
4) CTP <=> CDP. ATP + CDP <=> ADP + CTP (R00570, EC 2.7.4.6). Catalysed by nucleoside-diphosphate kinase: ndk.

Glucuronate degradation, glucuronate => pyruvate + glyceraldehyde-3P (module M00061, complete in this genome)
1) D-Glucuronate <=> D-Fructuronate (R01482, EC 5.3.1.12). Catalysed by glucuronate isomerase: uxaC (SCH_3078).
2) D-Fructuronate <=> D-Mannonate. D-Mannonate + NAD+ <=> D-Fructuronate + NADH + H+ (R02454, EC 1.1.1.57). Catalysed by fructuronate reductase: ydfI (SCH_1525), uxuB (SCH_3077).
3) D-Mannonate <=> 2-Dehydro-3-deoxy-D-gluconate. D-Mannonate <=> 2-Dehydro-3-deoxy-D-gluconate + H2O (R05606, EC 4.2.1.8). Catalysed by mannonate dehydratase: uxuA (SCH_3076); mannonate dehydratase: rspA (SCH_1522).
4) 2-Dehydro-3-deoxy-D-gluconate <=> 2-Dehydro-3-deoxy-6-phospho-D-gluconate. ATP + 2-Dehydro-3-deoxy-D-gluconate <=> ADP + 2-Dehydro-3-deoxy-6-phospho-D-gluconate (R01541, EC 2.7.1.45). Catalysed by 2-dehydro-3-deoxygluconokinase: kdgK (SCH_3546).
5) 2-Dehydro-3-deoxy-6-phospho-D-gluconate <=> Pyruvate + D-Glyceraldehyde 3-phosphate. 2-Dehydro-3-deoxy-6-phospho-D-gluconate <=> D-Glyceraldehyde 3-phosphate + Pyruvate (R05605, EC 4.1.2.14). Catalysed by 2-dehydro-3-deoxyphosphogluconate aldolase / (4S)-4-hydroxy-2-oxoglutarate aldolase: eda (SCH_1889); 2-dehydro-3-deoxy-phosphogluconate aldolase: SCH_3688.

ADP-LDmanHep biosynthesis, sedoheptulose-7P => ADP-LDmanHep (module M00064, complete in this genome)
1) Sedoheptulose 7-phosphate <=> D-glycero-beta-D-manno-Heptose 7-phosphate (R05645, EC 5.3.1.28). Catalysed by D-sedoheptulose 7-phosphate isomerase: ghmA (SCH_0311).
2) D-glycero-beta-D-manno-Heptose 7-phosphate <=> D-glycero-beta-D-manno-Heptose 1,7-bisphosphate. ATP + D-glycero-beta-D-manno-Heptose 7-phosphate <=> ADP + D-glycero-beta-D-manno-Heptose 1,7-bisphosphate (R05646, EC 2.7.1.167). Catalysed by D-beta-D-heptose 7-phosphate kinase / D-beta-D-heptose 1-phosphate adenosyltransferase: rfaE (SCH_3147).
3) D-glycero-beta-D-manno-Heptose 1,7-bisphosphate <=> D-glycero-beta-D-manno-Heptose 1-phosphate. D-glycero-beta-D-manno-Heptose 1,7-bisphosphate + H2O <=> D-glycero-beta-D-manno-Heptose 1-phosphate + Orthophosphate (R05647, EC 3.1.3.82). Catalysed by D-glycero-D-manno-heptose 1,7-bisphosphate phosphatase: yaeD (SCH_0247).
4) D-glycero-beta-D-manno-Heptose 1-phosphate <=> ADP-D-glycero-beta-D-manno-heptose. ATP + D-glycero-beta-D-manno-Heptose 1-phosphate <=> Diphosphate + ADP-D-glycero-beta-D-manno-heptose (R05644, EC 2.7.7.70). Catalysed by D-beta-D-heptose 7-phosphate kinase / D-beta-D-heptose 1-phosphate adenosyltransferase: rfaE.
5) ADP-D-glycero-beta-D-manno-heptose <=> ADP-L-glycero-beta-D-manno-heptose (R05176, EC 5.1.3.20). Catalysed by ADP-L-glycero-D-manno-heptose 6-epimerase: rfaD (SCH_3633).

NAD biosynthesis, aspartate => quinolinate => NAD (module M00115, complete in this genome)
1) L-Aspartate <=> Iminoaspartate. L-Aspartate + Oxygen <=> Iminoaspartate + Hydrogen peroxide (R00481, EC 1.4.3.16). Catalysed by L-aspartate oxidase: nadB (SCH_2646).
2) Iminoaspartate <=> Quinolinate. Quinolinate + 2 H2O + Orthophosphate <=> Iminoaspartate + Glycerone phosphate (R04292, EC 2.5.1.72). Catalysed by quinolinate synthase: nadA (SCH_0755).
3) Quinolinate <=> Nicotinate D-ribonucleotide. Nicotinate D-ribonucleotide + Diphosphate + CO2 <=> Quinolinate + 5-Phospho-alpha-D-ribose 1-diphosphate (R03348, EC 2.4.2.19). Catalysed by nicotinate-nucleotide pyrophosphorylase (carboxylating): nadC (SCH_0144).
4) Nicotinate D-ribonucleotide <=> Deamino-NAD+. ATP + Nicotinate D-ribonucleotide <=> Diphosphate + Deamino-NAD+ (R03005, EC 2.7.7.1, 2.7.7.18). Catalysed by nicotinate-nucleotide adenylyltransferase: nadD (SCH_0675); HTH-type transcriptional regulator, transcriptional repressor of NAD biosynthesis genes: nadR (SCH_4425).
5) Deamino-NAD+ <=> NAD+. ATP + Deamino-NAD+ + Ammonia <=> AMP + Diphosphate + NAD+ (R00189, EC 6.3.1.5). Catalysed by NAD+ synthase: nadE (SCH_1331).

Pantothenate biosynthesis, valine/L-aspartate => pantothenate (module M00119, complete in this genome)
1) L-Valine <=> 3-Methyl-2-oxobutanoic acid. Reaction R01214 (ilvE), as in step 5 of module M00019.
2) 3-Methyl-2-oxobutanoic acid <=> 2-Dehydropantoate. 5,10-Methylenetetrahydrofolate + 3-Methyl-2-oxobutanoic acid + H2O <=> Tetrahydrofolate + 2-Dehydropantoate (R01226, EC 2.1.2.11). Catalysed by 3-methyl-2-oxobutanoate hydroxymethyltransferase: panB (SCH_0182).
3) 2-Dehydropantoate <=> (R)-Pantoate. (R)-Pantoate + NADP+ <=> 2-Dehydropantoate + NADPH + H+ (R02472, EC 1.1.1.169). Catalysed by 2-dehydropantoate 2-reductase: apbA (SCH_0475), panE (SCH_2568).
4) New starting compound: L-Aspartate <=> beta-Alanine. L-Aspartate <=> beta-Alanine + CO2 (R00489, EC 4.1.1.11). Catalysed by aspartate 1-decarboxylase: panD (SCH_0180).
5) (R)-Pantoate + beta-Alanine <=> Pantothenate. ATP + (R)-Pantoate + beta-Alanine <=> AMP + Diphosphate + Pantothenate (R02473, EC 6.3.2.1). Catalysed by pantoate--beta-alanine ligase: panC (SCH_0181).

Coenzyme A biosynthesis, pantothenate => CoA (module M00120, complete in this genome)
1) Pantothenate <=> D-4'-Phosphopantothenate. ATP + Pantothenate <=> ADP + D-4'-Phosphopantothenate (R03018, EC 2.7.1.33). Catalysed by type I pantothenate kinase: coaA (SCH_4027).
2) D-4'-Phosphopantothenate <=> (R)-4'-Phosphopantothenoyl-L-cysteine. CTP + D-4'-Phosphopantothenate + L-Cysteine <=> CMP + Diphosphate + (R)-4'-Phosphopantothenoyl-L-cysteine (R04231, EC 6.3.2.5). Catalysed by phosphopantothenoylcysteine decarboxylase / phosphopantothenate---cysteine ligase: dfp (SCH_3653).
3) (R)-4'-Phosphopantothenoyl-L-cysteine <=> Pantetheine 4'-phosphate. (R)-4'-Phosphopantothenoyl-L-cysteine <=> Pantetheine 4'-phosphate + CO2 (R03269, EC 4.1.1.36). Catalysed by phosphopantothenoylcysteine decarboxylase / phosphopantothenate---cysteine ligase: dfp.
4) Pantetheine 4'-phosphate <=> Dephospho-CoA. ATP + Pantetheine 4'-phosphate <=> Diphosphate + Dephospho-CoA (R03035, EC 2.7.7.3). Catalysed by pantetheine-phosphate adenylyltransferase: kdtB (SCH_3648).
5) Dephospho-CoA <=> CoA. ATP + Dephospho-CoA <=> ADP + CoA (R00130, EC 2.7.1.24). Catalysed by dephospho-CoA kinase: yacE (SCH_0139).

Biotin biosynthesis, pimeloyl-ACP/CoA => biotin (module M00123, complete in this genome)
1) Pimeloyl-[acyl-carrier protein] <=> 8-Amino-7-oxononanoate. Pimeloyl-[acyl-carrier protein] + L-Alanine <=> 8-Amino-7-oxononanoate + Acyl-carrier protein + CO2 (R10124, EC 2.3.1.47). Catalysed by 8-amino-7-oxononanoate synthase: bioF (SCH_0793).
2) New starting compound: Pimeloyl-CoA <=> 8-Amino-7-oxononanoate. Pimeloyl-CoA + L-Alanine <=> 8-Amino-7-oxononanoate + CoA + CO2 (R03210, EC 2.3.1.47). Catalysed by 8-amino-7-oxononanoate synthase: bioF.
3) 8-Amino-7-oxononanoate <=> 7,8-Diaminononanoate. S-Adenosyl-L-methionine + 8-Amino-7-oxononanoate <=> S-Adenosyl-4-methylthio-2-oxobutanoate + 7,8-Diaminononanoate (R03231, EC 2.6.1.62). Catalysed by adenosylmethionine---8-amino-7-oxononanoate aminotransferase: bioA (SCH_0791).
4) 7,8-Diaminononanoate <=> Dethiobiotin. ATP + 7,8-Diaminononanoate + CO2 <=> ADP + Orthophosphate + Dethiobiotin (R03182, EC 6.3.3.3). Catalysed by dethiobiotin synthetase: bioD (SCH_0795), ynfK (SCH_1507).
5) Dethiobiotin <=> Biotin. Dethiobiotin + Sulfur donor + 2 S-Adenosyl-L-methionine + 2 e- + 2 H+ <=> Biotin + 2 L-Methionine + 2 5'-Deoxyadenosine (R01078, EC 2.8.1.6). Catalysed by biotin synthase: bioB (SCH_0792).
